AGORA2 Escherichia coli O157 H7 str 2149: Others
Organism: Escherichia coli O157 H7 str 2149
4 reactions and 4 genes.

1. Carnityl-CoA dehydratse, EC 4.2.1.149
   L-Carnitinyl-CoA <-> crotonobetainyl-CoA + H2O  (cytosol)
   Genes: A4C44_RS23755
   MetaNetX MNXR20191

2. 2,3-dihydroxybenzoate adenylate synthase, EC 2.7.7.58
   2,3-Dihydroxybenzoate + ATP + H+ -> (2,3-Dihydroxybenzoyl)adenylate + Diphosphate  (cytosol)
   Genes: A4C44_RS20715
   MetaNetX MNXR1543

3. NADPH protein-disulfide oxidoreductase
   NADP+ + Protein dithiol <-> H+ + NADPH + Protein disulfide  (cytosol)
   Genes: A4C44_RS25280
   MetaNetX MNXR7442

4. Peptide-methionine thioredoxin-disulfide S-oxidoreductase
   H2O + Peptide-L-methionine + Oxidized thioredoxin <-> Peptide-L-methionine (R)-S-oxide + Reduced thioredoxin  (cytosol)
   Genes: A4C44_RS11805
   MetaNetX MNXR85179